Fatty acid biosynthesis in Lactobacillus delbrueckii subsp. bulgaricus ATCC 11842 = JCM 1002
Subsystem of 390333.13 (Tjmoutinho/Lactobacillus), a genome-scale metabolic model of Lactobacillus delbrueckii subsp. bulgaricus ATCC 11842 = JCM 1002. It holds 18 reactions and 4 genes.
The model file names no subsystems; reactions are grouped by the subsystem or pathway that their identifiers have in BiGG, VMH, KEGG or MetaCyc, so a group may be only a fragment of its pathway.

reaction | equation | compartment | EC | gene rule | PMID
rxn05324_c: Dodecanoyl-[acyl-carrier protein]:malonyl-CoA C-acyltransferase(decarboxylating, oxoacyl- and enoyl-reducing) | NADH + 2 H+ + (2E)-Dodecenoyl-[acp] -> NAD + Dodecanoyl-ACP | cytosol | 1.3.1.9, 2.3.1.86 | 390333_._13_._peg_._1200 | -
rxn05345_c: dodecanoyl-[acyl-carrier-protein]:malonyl-[acyl-carrier-protein] C-acyltransferase (decarboxylating) | Dodecanoyl-ACP + Malonyl-acyl-carrierprotein- -> CO2 + 3-oxotetradecanoyl-acp + ACP | cytosol | 2.3.1.179, 2.3.1.180, 2.3.1.41 | 390333_._13_._peg_._1206 and 390333_._13_._peg_._1210 | -
rxn05458_c: [Acyl-carrier-protein] acetyltransferase | CoA + H+ + hexadecanoyl-acp <-> Palmitoyl-CoA + ACP | cytosol | - | 390333_._13_._peg_._1208 | -
rxn05465_c: Malonyl-CoA:[acyl-carrier-protein] S-malonyltransferase | H+ + Malonyl-CoA + ACP <-> CoA + Malonyl-acyl-carrierprotein- | cytosol | 2.3.1.39, 2.3.1.85, 2.3.1.86 | 390333_._13_._peg_._1208 | -
rxn05346_c: butyryl-[acyl-carrier protein]:malonyl-[acyl-carrier-protein] C-acyltransferase (decarboxylating) | Butyryl-ACP + Malonyl-acyl-carrierprotein- -> CO2 + 3-Oxohexanoyl-[acp] + ACP | cytosol | 2.3.1.179, 2.3.1.180, 2.3.1.41 | 390333_._13_._peg_._1206 and 390333_._13_._peg_._1210 | -
rxn05349_c: acetyl-CoA:[acyl-carrier-protein] S-acetyltransferase | Acetyl-CoA + ACP <-> CoA + Acetyl-ACP | cytosol | 2.3.1.179, 2.3.1.180, 2.3.1.38 | 390333_._13_._peg_._1206 and 390333_._13_._peg_._1210 | -
rxn05347_c: Acyl-[acyl-carrier-protein]:malonyl-[acyl-carrier-protein] C-acyltransferase (decarboxylating) | Malonyl-acyl-carrierprotein- + Acetyl-ACP -> CO2 + Acetoacetyl-ACP + ACP | cytosol | 2.3.1.179, 2.3.1.180, 2.3.1.41 | 390333_._13_._peg_._1206 and 390333_._13_._peg_._1210 | -
rxn05350_c: hexanoyl-[acyl-carrier protein]:malonyl-[acyl-carrier-protein] C-acyltransferase (decarboxylating) | H+ + Hexanoyl-ACP + Malonyl-acyl-carrierprotein- -> CO2 + 3-oxooctanoyl-acp + ACP | cytosol | 2.3.1.179, 2.3.1.180, 2.3.1.41 | 390333_._13_._peg_._1206 and 390333_._13_._peg_._1210 | -
rxn05348_c: Decanoyl-[acyl-carrier protein]:malonyl-[acyl-carrier-protein] C-acyltransferase (decarboxylating) | Decanoyl-ACP + Malonyl-acyl-carrierprotein- -> CO2 + 3-oxododecanoyl-acp + ACP | cytosol | 2.3.1.179, 2.3.1.180, 2.3.1.41 | 390333_._13_._peg_._1206 and 390333_._13_._peg_._1210 | -
rxn05344_c: Tetradecanoyl-[acyl-carrier protein]:malonyl-[acyl-carrier-protein] C-acyltransferase (decarboxylating) | Myristoyl-ACP + Malonyl-acyl-carrierprotein- -> CO2 + 3-oxohexadecanoyl-acp + ACP | cytosol | 2.3.1.179, 2.3.1.180, 2.3.1.41 | 390333_._13_._peg_._1206 and 390333_._13_._peg_._1210 | -
rxn05343_c: Octanoyl-[acyl-carrier protein]:malonyl-[acyl-carrier-protein] C-acyltransferase (decarboxylating) | Octanoyl-ACP + Malonyl-acyl-carrierprotein- -> CO2 + 3-oxodecanoyl-acp + ACP | cytosol | 2.3.1.179, 2.3.1.180, 2.3.1.41 | 390333_._13_._peg_._1206 and 390333_._13_._peg_._1210 | -
rxn05327_c: Decanoyl-[acyl-carrier protein]:malonyl-CoA C-acyltransferase(decarboxylating, oxoacyl- and enoyl-reducing) | NADH + 2 H+ + (2E)-Decenoyl-[acp] -> NAD + Decanoyl-ACP | cytosol | 1.3.1.9, 2.3.1.86 | 390333_._13_._peg_._1200 | -
rxn05322_c: Butyryl-[acyl-carrier protein]:malonyl-CoA C-acyltransferase(decarboxylating, oxoacyl- and enoyl-reducing) | NADH + 2 H+ + But-2-enoyl-[acyl-carrier protein] -> NAD + Butyryl-ACP | cytosol | 1.3.1.9, 2.3.1.86 | 390333_._13_._peg_._1200 | -
rxn07579_c: rxn07579 | NADH + H+ + (2E)-Octadecenoyl-[acp] <-> NAD + Stearoyl-[acyl-carrier protein] | cytosol | 1.3.1.-, 1.3.1.9 | 390333_._13_._peg_._1200 | -
rxn05325_c: Octanoyl-[acyl-carrier protein]:malonyl-CoA C-acyltransferase(decarboxylating, oxoacyl- and enoyl-reducing) | NADH + H+ + (2E)-Octenoyl-[acp] -> NAD + Octanoyl-ACP | cytosol | 1.3.1.9, 2.3.1.86 | 390333_._13_._peg_._1200 | -
rxn05328_c: Hexadecanoyl-[acyl-carrier protein]:malonyl-CoA C-acyltransferase(decarboxylating, oxoacyl- and enoyl-reducing) | NADH + H+ + (2E)-Hexadecenoyl-[acp] -> NAD + hexadecanoyl-acp | cytosol | 1.3.1.9, 2.3.1.86 | 390333_._13_._peg_._1200 | -
rxn05323_c: Tetradecanoyl-[acyl-carrier protein]:malonyl-CoA C-acyltransferase(decarboxylating, oxoacyl- and enoyl-reducing) | NADH + 2 H+ + (2E)-Tetradecenoyl-[acp] -> NAD + Myristoyl-ACP | cytosol | 1.3.1.9, 2.3.1.86 | 390333_._13_._peg_._1200 | -
rxn05326_c: Hexanoyl-[acyl-carrier protein]:malonyl-CoA C-acyltransferase(decarboxylating, oxoacyl- and enoyl-reducing) | NADH + H+ + (2E)-Hexenoyl-[acp] -> NAD + Hexanoyl-ACP | cytosol | 1.3.1.9, 2.3.1.86 | 390333_._13_._peg_._1200 | -

Genes: 390333_._13_._peg_._1206, 390333_._13_._peg_._1210, 390333_._13_._peg_._1200, 390333_._13_._peg_._1208